One subsystem of Path2Models BMID000000140515, a genome-scale metabolic model of Clostridium perfringens (strain ATCC 13124 / NCTC 8237 / Type A): 16 reactions and 17 genes.
The model assigns no subsystems; reactions are grouped by the KEGG pathway of their KEGG reaction, so a group may be only a fragment of its pathway. Arrows are two-way because the pipeline did not curate directions.

- 3-methyl-2-oxobutanoate + L-glutamate <-> L-valine zwitterion + 2-oxoglutarate in the intracellular. L-Valine:2-oxoglutarate aminotransferase (EC 2.6.1.42, 2.6.1.6), encoded by CPF_1772 or MetaCyc_GHAW_1291_MONOMER or MetaCyc_GHAW_1788_MONOMER.
- H(+) + L-aspartate(1-) <-> CO(2) + beta-alanine zwitterion in the intracellular. L-aspartate 1-carboxy-lyase (beta-alanine-forming) (EC 4.1.1.11, 4.1.1.15), encoded by CPF_2315.
- H(+) + diphosphate(3-) + AMP + (R)-pantothenate <-> beta-alanine zwitterion + ATP + (R)-pantoate in the intracellular. (R)-Pantoate:beta-alanine ligase (AMP-forming) (EC 6.3.2.1), encoded by MetaCyc_GHAW_1358_MONOMER.
- H(+) + NADPH + 2-dehydropantoate <-> NADP(+) + (R)-pantoate in the intracellular. (R)-Pantoate:NADP+ 2-oxidoreductase (EC 1.1.1.169), encoded by CPF_0788 or MetaCyc_GHAW_806_MONOMER.
- H(+) + N-[(R)-4-phosphonatopantothenoyl]-L-cysteinate <-> CO(2) + D-pantetheine 4'-phosphate in the intracellular. N-[(R)-4'-Phosphopantothenoyl]-L-cysteine carboxy-lyase (EC 4.1.1.36), encoded by CPF_1999 or MetaCyc_GHAW_2015_MONOMER.
- H(+) + D-pantetheine 4'-phosphate + ADP <-> pantetheine + ATP in the intracellular. ATP:pantothenate 4'-phosphotransferase (EC 2.7.1.33, 2.7.1.34), encoded by CPF_2784.
- H(+) + ATP + D-pantetheine 4'-phosphate <-> diphosphate(3-) + 3'-dephospho-CoA(2-) in the intracellular. ATP:pantetheine-4'-phosphate adenylyltransferase (EC 2.7.7.3), encoded by CPF_1982 or MetaCyc_GHAW_1998_MONOMER.
- H(+) + CoA + ADP <-> ATP + 3'-dephospho-CoA(2-) in the intracellular. ATP:dephospho-CoA 3'-phosphotransferase (EC 2.7.1.24), encoded by CPF_2249 or MetaCyc_GHAW_2263_MONOMER.
- H2O + 3'-dephospho-CoA(2-) <-> 2 H(+) + AMP + D-pantetheine 4'-phosphate in the intracellular. Dephospho-CoA nucleotidohydrolase (EC 3.6.1.9), encoded by CPF_1982.
- H2O + holo-[acyl-carrier protein] <-> apo-[acyl-carrier protein] + D-pantetheine 4'-phosphate in the intracellular. [Acyl-carrier-protein] 4'-pantetheine-phosphohydrolase (EC 3.1.4.14), no gene assigned.
- CoA + apo-[acyl-carrier protein] <-> adenosine 3',5'-bisphosphate + holo-[acyl-carrier protein] in the intracellular. CoA:apo-[acyl-carrier-protein] pantetheinephosphotransferase (EC 2.7.8.-, 2.7.8.7), encoded by CPF_0287 or MetaCyc_GHAW_302_MONOMER.
- H(+) + diphosphate(3-) + AMP + N-[(R)-4-phosphonatopantothenoyl]-L-cysteinate <-> ATP + (R)-4'-phosphopantothenate + L-cysteine zwitterion in the intracellular. (R)-4'-Phosphopantothenate:L-cysteine ligase (EC 6.3.2.5), encoded by CPF_1999.
- (R)-4'-phosphopantothenate + L-cysteine zwitterion + CTP(3-) <-> H(+) + diphosphate(3-) + CMP + N-[(R)-4-phosphonatopantothenoyl]-L-cysteinate in the intracellular. (R)-4'-Phosphopantothenate:L-cysteine ligase (EC 6.3.2.5), encoded by CPF_1999 or MetaCyc_GHAW_2015_MONOMER.
- H(+) + N-[(R)-4-phosphonatopantothenoyl]-L-cysteinate + ADP <-> ATP + N-[(R)-pantothenoyl]-L-cysteinate in the intracellular. ATP:pantothenate 4'-phosphotransferase (EC 2.7.1.33), encoded by CPF_2784.
- H(+) + (R)-4'-phosphopantothenate + ADP <-> ATP + (R)-pantothenate in the intracellular. ATP:pantothenate 4'-phosphotransferase (EC 2.7.1.33), encoded by CPF_2784 or MetaCyc_GHAW_2804_MONOMER.
- (6R)-5,10-methylenetetrahydrofolate + H2O + 3-methyl-2-oxobutanoate <-> (6S)-5,6,7,8-tetrahydrofolate + 2-dehydropantoate in the intracellular. 5,10-Methylenetetrahydrofolate:3-methyl-2-oxobutanoate hydroxymethyltransferase (EC 2.1.2.11), no gene assigned.

Subsystem: Pantothenate and CoA biosynthesis